cdm-no_metals_controlContext_Model (extrevaro/e-merlin): Pyruvate metabolism
Organism: Pseudomonas putida KT2440
6 reactions and 11 genes.
The model file names no subsystems; reactions are grouped by the subsystem or pathway that their identifiers have in BiGG, VMH, KEGG or MetaCyc, so a group may be only a fragment of its pathway.

reaction | equation | compartment | EC | gene rule | PMID
ACS: Acetyl-CoA synthetase | Acetate + ATP C10H12N5O13P3 + CoA => Acetyl-CoA + AMP C10H12N5O7P + Diphosphate | cytosol | 6.2.1.1 | PP_3071 or PP_4487 or PP_4702 | -
ACALD: Acetaldehyde dehydrogenase (acetylating) | Acetaldehyde + CoA + NAD+ <=> Acetyl-CoA + H+ + NADH | cytosol | 1.2.1.10 | pWW0_093 | -
LDH_D: D-lactate dehydrogenase | D-Lactate + NAD+ <=> H+ + NADH + Pyruvate | cytosol | 1.1.1.28 | PP_1649 | -
DMALRED: (S)-Malate:(acceptor) oxidoreductase | FAD + L-Malate => FADH2 + Oxaloacetate | cytosol | 1.1.5.4 | PP_0751 or PP_1251 or PP_2925 | -
OAADC: Oxaloacetate decarboxylase | H+ + Oxaloacetate => CO2 + Pyruvate | cytosol | 1.1.1.38, 1.1.1.40, 4.1.1.3 | PP_1024 | -
ALCD2x: Alcohol dehydrogenase (ethanol) | Ethanol + NAD+ <=> Acetaldehyde + H+ + NADH | cytosol | 1.1.1.1, 1.1.1.71 | PP_1616 or PP_3839 | -

Genes: PP_3071, PP_4487, PP_4702, PP_1649, PP_1024, PP_0751, PP_1251, PP_2925, pWW0_093, PP_1616, PP_3839